Biosynthesis of amino acids - Drosophila ananassae
KEGG pathway dan01230
Organism: Drosophila ananassae (Eukaryotes > Animals > Insects > Diptera)
Projected from a reference pathway through KEGG orthologs, so not all of it need apply to this organism.
Class: Pathway map

This map presents a modular architecture of the biosynthesis pathways of twenty amino acids, which may be viewed as consisting of the core part and its extensions. The core part is the KEGG module for conversion of three-carbon compounds from glyceraldehyde-3P to pyruvate, together with the pathways around serine and glycine. This KEGG module is the most conserved one in the KEGG MODULE database and is found in almost all the completely sequenced genomes. The extensions are the pathways containing the reaction modules RM001, RM033, RM032, and RM002 for biosynthesis of branched-chain amino acids (left) and basic amino acids (bottom), and the pathways for biosynthesis of histidine and aromatic amino acids (top right). It is interesting to note that the so-called essential amino acids that cannot be synthesized in human and other organisms generally appear in these extensions. Furthermore, the bottom extension of basic amino acids appears to be most divergent containing multiple pathways for lysine biosynthesis and multiple gene sets for arginine biosynthesis.

Glycolysis, core module involving three-carbon compounds (module M00002, complete in this genome):
Step 1: Glycerone phosphate <=> D-Glyceraldehyde 3-phosphate. D-Glyceraldehyde 3-phosphate <=> Glycerone phosphate (R01015, EC 5.3.1.1). Catalysed by triosephosphate isomerase (TIM): Tpi (6498998).
Step 2: D-Glyceraldehyde 3-phosphate <=> 3-Phospho-D-glyceroyl phosphate. D-Glyceraldehyde 3-phosphate + Orthophosphate + NAD+ <=> 3-Phospho-D-glyceroyl phosphate + NADH + H+ (R01061, EC 1.2.1.12). Catalysed by glyceraldehyde 3-phosphate dehydrogenase (phosphorylating): 6499840.
Step 3: 3-Phospho-D-glyceroyl phosphate <=> 3-Phospho-D-glycerate. ATP + 3-Phospho-D-glycerate <=> ADP + 3-Phospho-D-glyceroyl phosphate (R01512, EC 2.7.2.3). Catalysed by phosphoglycerate kinase: Pgk (6496710), 6496711.
Step 4: 3-Phospho-D-glycerate <=> 2-Phospho-D-glycerate. 2-Phospho-D-glycerate <=> 3-Phospho-D-glycerate (R01518, EC 5.4.2.11). Catalysed by 2,3-bisphosphoglycerate-dependent phosphoglycerate mutase: 6505934.
Step 5: 2-Phospho-D-glycerate <=> Phosphoenolpyruvate. 2-Phospho-D-glycerate <=> Phosphoenolpyruvate + H2O (R00658, EC 4.2.1.11). Catalysed by enolase 1/2/3: Eno (6498680).
Step 6: Phosphoenolpyruvate => Pyruvate. ATP + Pyruvate <=> ADP + Phosphoenolpyruvate (R00200, EC 2.7.1.40). Catalysed by pyruvate kinase: 6497797, 6501213, 6506939.

Pentose phosphate pathway, non-oxidative phase, fructose-6P => ribose-5P (module M00007, complete in this genome):
Step 1: D-Fructose 6-phosphate + D-Glyceraldehyde 3-phosphate <=> D-Erythrose 4-phosphate + D-Xylulose 5-phosphate (R01067, EC 2.2.1.1). Catalysed by transketolase: 6493691, 6501226.
Step 2: D-Erythrose 4-phosphate + D-Fructose 6-phosphate <=> Sedoheptulose 7-phosphate + D-Glyceraldehyde 3-phosphate. Sedoheptulose 7-phosphate + D-Glyceraldehyde 3-phosphate <=> D-Erythrose 4-phosphate + D-Fructose 6-phosphate (R08575, EC 2.2.1.2). Catalysed by transaldolase: Taldo (6495723).
Step 3: Sedoheptulose 7-phosphate + D-Glyceraldehyde 3-phosphate <=> D-Ribose 5-phosphate + D-Xylulose 5-phosphate (R01641, EC 2.2.1.1). Catalysed by transketolase: 6493691, 6501226.
Step 4: D-Xylulose 5-phosphate <=> D-Ribulose 5-phosphate. D-Ribulose 5-phosphate <=> D-Xylulose 5-phosphate (R01529, EC 5.1.3.1). Catalysed by ribulose-phosphate 3-epimerase: Rpe (6494575).
Step 5: D-Ribulose 5-phosphate <=> D-Ribose 5-phosphate. D-Ribose 5-phosphate <=> D-Ribulose 5-phosphate (R01056, EC 5.3.1.6). Catalysed by ribose 5-phosphate isomerase A: Rpi (6496414).

Citrate cycle, first carbon oxidation, oxaloacetate => 2-oxoglutarate (module M00010, complete in this genome):
Step 1: Oxaloacetate + Acetyl-CoA => Citrate. Citrate + CoA <=> Acetyl-CoA + H2O + Oxaloacetate (R00351, EC 2.3.3.1). Catalysed by citrate synthase: kdn (6502112).
Step 2: Citrate => Isocitrate. Citrate <=> cis-Aconitate + H2O (R01325, EC 4.2.1.3). Catalysed by aconitate hydratase: mAcon1 (6497563), mAcon2 (6499524), 6500306, 6500307, Irp-1A (6501069), 6503369. Then: Isocitrate <=> cis-Aconitate + H2O (R01900, EC 4.2.1.3). Catalysed by aconitate hydratase: mAcon1, mAcon2, 6500306, 6500307, Irp-1A, 6503369. Alternatively: Citrate <=> Isocitrate (R01324, EC 4.2.1.3). Catalysed by aconitate hydratase: mAcon1, mAcon2, 6500306, 6500307, Irp-1A, 6503369.
Step 3: Isocitrate => 2-Oxoglutarate. Isocitrate + NADP+ <=> Oxalosuccinate + NADPH + H+ (R01899, EC 1.1.1.42). Catalysed by isocitrate dehydrogenase: Idh (6492987). Then: Oxalosuccinate <=> 2-Oxoglutarate + CO2 (R00268, EC 1.1.1.42). Catalysed by isocitrate dehydrogenase: Idh. Alternatively: Isocitrate + NADP+ <=> 2-Oxoglutarate + CO2 + NADPH + H+ (R00267, EC 1.1.1.42). Catalysed by isocitrate dehydrogenase: Idh. Alternatively: Isocitrate + NAD+ <=> 2-Oxoglutarate + CO2 + NADH + H+ (R00709, EC 1.1.1.41). Catalysed by isocitrate dehydrogenase (NAD+): Idh3g (6499562), Idh3b (6499744), Idh3a (6503192).

Serine biosynthesis, glycerate-3P => serine (module M00020, complete in this genome):
Step 1: 3-Phospho-D-glycerate <=> 3-Phosphonooxypyruvate. 3-Phospho-D-glycerate + NAD+ <=> 3-Phosphonooxypyruvate + NADH + H+ (R01513, EC 1.1.1.95). Catalysed by D-3-phosphoglycerate dehydrogenase / 2-oxoglutarate reductase: 6497943.
Step 2: 3-Phosphonooxypyruvate <=> O-Phospho-L-serine. O-Phospho-L-serine + 2-Oxoglutarate <=> 3-Phosphonooxypyruvate + L-Glutamate (R04173, EC 2.6.1.52). Catalysed by phosphoserine aminotransferase: 6499401.
Step 3: O-Phospho-L-serine => L-Serine. O-Phospho-L-serine + H2O <=> L-Serine + Orthophosphate (R00582, EC 3.1.3.3). Catalysed by phosphoserine phosphatase: aay (6493563).

Proline biosynthesis, glutamate => proline (module M00015, complete in this genome):
Step 1: L-Glutamate => L-Glutamyl 5-phosphate. ATP + L-Glutamate <=> ADP + L-Glutamyl 5-phosphate (R00239, EC 2.7.2.11). Catalysed by delta-1-pyrroline-5-carboxylate synthetase: P5CS (6493806).
Step 2: L-Glutamyl 5-phosphate => L-Glutamate 5-semialdehyde. L-Glutamate 5-semialdehyde + Orthophosphate + NADP+ <=> L-Glutamyl 5-phosphate + NADPH + H+ (R03313, EC 1.2.1.41). Catalysed by delta-1-pyrroline-5-carboxylate synthetase: P5CS.
Step 3: L-Glutamate 5-semialdehyde => (S)-1-Pyrroline-5-carboxylate. L-Glutamate 5-semialdehyde <=> (S)-1-Pyrroline-5-carboxylate + H2O (R03314). Non-enzymatic.
Step 4: (S)-1-Pyrroline-5-carboxylate => L-Proline. L-Proline + NADP+ <=> (S)-1-Pyrroline-5-carboxylate + NADPH + H+ (R01251, EC 1.5.1.2). Catalysed by pyrroline-5-carboxylate reductase: P5cr-2 (6499206), P5cr (6501367).

Cysteine biosynthesis, homocysteine + serine => cysteine (module M00338, complete in this genome):
Step 1: L-Serine + L-Homocysteine => L-Cystathionine. L-Serine + L-Homocysteine <=> L-Cystathionine + H2O (R01290, EC 4.2.1.22). Catalysed by cystathionine beta-synthase: 6504383.
Step 2: L-Cystathionine => L-Cysteine. L-Cystathionine + H2O <=> L-Cysteine + Ammonia + 2-Oxobutanoate (R01001, EC 4.4.1.1). Catalysed by cystathionine gamma-lyase: Cth (6494837).

Urea cycle (module M00029, partly present):
Step 1: Ammonia => Carbamoyl phosphate. Reaction R00149. No gene is listed for this step.
Step 2: Carbamoyl phosphate + L-Ornithine => L-Citrulline. Reaction R01398. No gene is listed for this step.
Step 3: L-Citrulline + L-Aspartate => N-(L-Arginino)succinate. ATP + L-Citrulline + L-Aspartate <=> AMP + Diphosphate + N-(L-Arginino)succinate (R01954, EC 6.3.4.5). Catalysed by argininosuccinate synthase: Ass (6499439).
Step 4: N-(L-Arginino)succinate => L-Arginine + Fumarate. N-(L-Arginino)succinate <=> Fumarate + L-Arginine (R01086, EC 4.3.2.1). Catalysed by argininosuccinate lyase: Argl (6497174).
Step 5: L-Arginine => L-Ornithine + Urea. L-Arginine + H2O <=> L-Ornithine + Urea (R00551, EC 3.5.3.1). Catalysed by arginase: arg (6504609).

Further reactions:
  3-Methyl-2-oxobutanoic acid <=> L-Valine. L-Valine + 2-Oxoglutarate <=> 3-Methyl-2-oxobutanoic acid + L-Glutamate (R01214, EC 2.6.1.42). Catalysed by branched-chain amino acid aminotransferase: Bcat (6502169).
  (S)-3-Methyl-2-oxopentanoic acid <=> L-Isoleucine. L-Isoleucine + 2-Oxoglutarate <=> (S)-3-Methyl-2-oxopentanoic acid + L-Glutamate (R02199, EC 2.6.1.42). Catalysed by branched-chain amino acid aminotransferase: Bcat.
  L-Threonine => 2-Oxobutanoate. L-Threonine <=> 2-Oxobutanoate + Ammonia (R00996, EC 4.3.1.19). Catalysed by threonine dehydratase: 6499995.
  L-Methionine => S-Adenosyl-L-methionine. Orthophosphate + Diphosphate + S-Adenosyl-L-methionine <=> ATP + L-Methionine + H2O (R00177, EC 2.5.1.6). Catalysed by S-adenosylmethionine synthetase: Sam-S (6497680).
  N-Acetylornithine => L-Ornithine. N-Acetylornithine + H2O <=> Acetate + L-Ornithine (R00669, EC 3.5.1.14). Catalysed by aminoacylase: 6499765, 6499766, 6499767, 6499768, 6500302.
  D-Fructose 6-phosphate <=> D-Fructose 1,6-bisphosphate. ATP + D-Fructose 6-phosphate <=> ADP + D-Fructose 1,6-bisphosphate (R00756, EC 2.7.1.11). Catalysed by 6-phosphofructokinase 1: Pfk (6494878).
  D-Fructose 1,6-bisphosphate <=> D-Glyceraldehyde 3-phosphate. D-Fructose 1,6-bisphosphate <=> Glycerone phosphate + D-Glyceraldehyde 3-phosphate (R01068, EC 4.1.2.13). Catalysed by fructose-bisphosphate aldolase, class I: Ald1 (6498836), 6503425.
  Phenylpyruvate => L-Phenylalanine. L-Phenylalanine + 2-Oxoglutarate <=> Phenylpyruvate + L-Glutamate (R00694, EC 2.6.1.1). Catalysed by aspartate aminotransferase, cytoplasmic: 6493546, Got1 (6494632); aspartate aminotransferase, mitochondrial: Got2 (6498125).
  3-(4-Hydroxyphenyl)pyruvate => L-Tyrosine. L-Tyrosine + 2-Oxoglutarate <=> 3-(4-Hydroxyphenyl)pyruvate + L-Glutamate (R00734, EC 2.6.1.1). Catalysed by aspartate aminotransferase, cytoplasmic: 6493546, Got1; aspartate aminotransferase, mitochondrial: Got2.
  D-Ribose 5-phosphate => 5-Phospho-alpha-D-ribose 1-diphosphate. ATP + D-Ribose 5-phosphate <=> AMP + 5-Phospho-alpha-D-ribose 1-diphosphate (R01049, EC 2.7.6.1). Catalysed by ribose-phosphate pyrophosphokinase: Prps (6507280).
  Pyruvate => Oxaloacetate. ATP + Pyruvate + HCO3- <=> ADP + Orthophosphate + Oxaloacetate (R00344, EC 6.4.1.1). Catalysed by pyruvate carboxylase: PCB (6495984).
  L-Aspartate <=> Oxaloacetate. L-Aspartate + 2-Oxoglutarate <=> Oxaloacetate + L-Glutamate (R00355, EC 2.6.1.1). Catalysed by aspartate aminotransferase, cytoplasmic: 6493546, Got1; aspartate aminotransferase, mitochondrial: Got2.
  L-Aspartate => L-Asparagine. ATP + L-Aspartate + L-Glutamine + H2O <=> AMP + Diphosphate + L-Asparagine + L-Glutamate (R00578, EC 6.3.5.4). Catalysed by asparagine synthase (glutamine-hydrolysing): AsnS (6506930).
  L-Glutamate => L-Glutamine. ATP + L-Glutamate + Ammonia <=> ADP + Orthophosphate + L-Glutamine (R00253, EC 6.3.1.2). Catalysed by glutamine synthetase: Gs1 (6497681), Gs2 (6505203).
  L-Threonine <=> Glycine. L-Threonine <=> Glycine + Acetaldehyde (R00751, EC 4.1.2.48). Catalysed by threonine aldolase: 6501522.
  Glycine <=> L-Serine. 5,10-Methylenetetrahydrofolate + Glycine + H2O <=> Tetrahydrofolate + L-Serine (R00945, EC 2.1.2.1). Catalysed by glycine hydroxymethyltransferase: Shmt (6504738).
  L-Serine => Pyruvate. L-Serine <=> Pyruvate + Ammonia (R00220, EC 4.3.1.19). Catalysed by threonine dehydratase: 6499995.
  2-Oxoglutarate <=> L-Glutamate. L-Alanine + 2-Oxoglutarate <=> Pyruvate + L-Glutamate (R00258, EC 2.6.1.2). Catalysed by alanine transaminase: 6502165.
  (S)-1-Pyrroline-5-carboxylate => L-Proline. L-Proline + NAD+ <=> (S)-1-Pyrroline-5-carboxylate + NADH + H+ (R01248, EC 1.5.1.2). Catalysed by pyrroline-5-carboxylate reductase: P5cr-2, P5cr.
  L-Phenylalanine => L-Tyrosine. Tetrahydrobiopterin + L-Phenylalanine + Oxygen <=> Dihydrobiopterin + L-Tyrosine + H2O (R01795, EC 1.14.16.1). Catalysed by phenylalanine-4-hydroxylase: 6493197.
  L-Leucine <=> 4-Methyl-2-oxopentanoate. L-Leucine + 2-Oxoglutarate <=> 4-Methyl-2-oxopentanoate + L-Glutamate (R01090, EC 2.6.1.42). Catalysed by branched-chain amino acid aminotransferase: Bcat.

Other genes on the map:
  6493372: glutamate synthase [NADH], amyloplastic isoform X1 [K00264; EC 1.4.1.14]

Modules complete in this genome:
  Serine biosynthesis, glycerate-3P => serine (M00020)
  Cysteine biosynthesis, homocysteine + serine => cysteine (M00338)
  Citrate cycle, first carbon oxidation, oxaloacetate => 2-oxoglutarate (M00010)
  Glycolysis, core module involving three-carbon compounds (M00002)
  PRPP biosynthesis, ribose-5P => PRPP (M00005)
  Pentose phosphate pathway, non-oxidative phase, fructose-6P => ribose-5P (M00007)
  Proline biosynthesis, glutamate => proline (M00015)
